A KEGG organism pathway
Organism: Microbacterium terricola (Prokaryotes > Bacteria > Actinomycetota > Microbacterium)
Derived from the reference map by orthology, which does not show that the pathway is active here.
Only part of this genome's gene assignments is listed here.

## Reaction sequence 1
Step 1: beta-D-Glucose 6-phosphate => D-Glucono-1,5-lactone 6-phosphate. beta-D-Glucose 6-phosphate + NADP+ <=> D-Glucono-1,5-lactone 6-phosphate + NADPH + H+ (R02736, EC 1.1.1.363, 1.1.1.49). Catalysed by glucose-6-phosphate 1-dehydrogenase: zwf (OAU46_08965). Alternatively: beta-D-Glucose 6-phosphate + NAD+ <=> D-Glucono-1,5-lactone 6-phosphate + NADH + H+ (R10907, EC 1.1.1.363). Catalysed by glucose-6-phosphate 1-dehydrogenase: zwf.
Step 2: D-Glucono-1,5-lactone 6-phosphate => 6-Phospho-D-gluconate. D-Glucono-1,5-lactone 6-phosphate + H2O <=> 6-Phospho-D-gluconate (R02035, EC 3.1.1.31). Catalysed by 6-phosphogluconolactonase: pgl (OAU46_08975); 6-phosphogluconolactonase: OAU46_04175.
Step 3: 6-Phospho-D-gluconate => D-Ribulose 5-phosphate. 6-Phospho-D-gluconate + NADP+ <=> D-Ribulose 5-phosphate + CO2 + NADPH + H+ (R01528, EC 1.1.1.44). Catalysed by 6-phosphogluconate dehydrogenase: gndA (OAU46_05670). Alternatively: 6-Phospho-D-gluconate + NAD+ <=> D-Ribulose 5-phosphate + CO2 + NADH + H+ (R10221, EC 1.1.1.343). Catalysed by 6-phosphogluconate dehydrogenase: gndA.
Step 4: D-Ribulose 5-phosphate <=> D-Xylulose 5-phosphate (R01529, EC 5.1.3.1). Catalysed by ribulose-phosphate 3-epimerase: rpe (OAU46_08455).
Step 5: From the product of step 3: D-Ribulose 5-phosphate <=> D-Ribose 5-phosphate. D-Ribose 5-phosphate <=> D-Ribulose 5-phosphate (R01056, EC 5.3.1.6). Catalysed by ribose 5-phosphate isomerase B: OAU46_07350.
Step 6: D-Ribose 5-phosphate + D-Xylulose 5-phosphate <=> Sedoheptulose 7-phosphate + D-Glyceraldehyde 3-phosphate. Sedoheptulose 7-phosphate + D-Glyceraldehyde 3-phosphate <=> D-Ribose 5-phosphate + D-Xylulose 5-phosphate (R01641, EC 2.2.1.1). Catalysed by transketolase: tkt (OAU46_08950).
Step 7: Sedoheptulose 7-phosphate + D-Glyceraldehyde 3-phosphate <=> D-Erythrose 4-phosphate + D-Fructose 6-phosphate (R08575, EC 2.2.1.2). Catalysed by transaldolase: tal (OAU46_08955).
Step 8: D-Erythrose 4-phosphate + D-Xylulose 5-phosphate <=> D-Fructose 6-phosphate + D-Glyceraldehyde 3-phosphate. D-Fructose 6-phosphate + D-Glyceraldehyde 3-phosphate <=> D-Erythrose 4-phosphate + D-Xylulose 5-phosphate (R01067, EC 2.2.1.1). Catalysed by transketolase: tkt.
Step 9: D-Fructose 6-phosphate <=> alpha-D-Glucose 6-phosphate. alpha-D-Glucose 6-phosphate <=> D-Fructose 6-phosphate (R13199, EC 5.3.1.9). Catalysed by glucose-6-phosphate isomerase: pgi (OAU46_00920), OAU46_08960.
Step 10: alpha-D-Glucose 6-phosphate <=> beta-D-Glucose 6-phosphate (R02739, EC 5.3.1.9). Catalysed by glucose-6-phosphate isomerase: pgi, OAU46_08960.

## Reaction sequence 2
Step 1: alpha-D-Glucose => alpha-D-Glucose 6-phosphate. ATP + alpha-D-Glucose <=> ADP + alpha-D-Glucose 6-phosphate (R01786, EC 2.7.1.2). Catalysed by glucokinase: OAU46_09395. Alternatively: Polyphosphate + alpha-D-Glucose <=> Polyphosphate + alpha-D-Glucose 6-phosphate (R02189, EC 2.7.1.63). Catalysed by polyphosphate glucokinase: OAU46_07900.
Step 2: alpha-D-Glucose 6-phosphate <=> D-Fructose 6-phosphate. Reaction R13199 (pgi, OAU46_08960), as in step 9 of reaction sequence 1.
Step 3: D-Fructose 6-phosphate => D-Fructose 1,6-bisphosphate. ATP + D-Fructose 6-phosphate <=> ADP + D-Fructose 1,6-bisphosphate (R00756, EC 2.7.1.11). Catalysed by ATP-dependent phosphofructokinase / diphosphate-dependent phosphofructokinase: OAU46_10215.
Step 4: D-Fructose 1,6-bisphosphate <=> Glycerone phosphate + D-Glyceraldehyde 3-phosphate (R01068, EC 4.1.2.13). Catalysed by fructose-bisphosphate aldolase, class II: fbaA (OAU46_05910).
Step 5: Glycerone phosphate <=> D-Glyceraldehyde 3-phosphate. D-Glyceraldehyde 3-phosphate <=> Glycerone phosphate (R01015, EC 5.3.1.1). Catalysed by triosephosphate isomerase (TIM): tpiA (OAU46_08990).
Step 6: D-Glyceraldehyde 3-phosphate <=> 3-Phospho-D-glyceroyl phosphate. D-Glyceraldehyde 3-phosphate + Orthophosphate + NAD+ <=> 3-Phospho-D-glyceroyl phosphate + NADH + H+ (R01061, EC 1.2.1.12). Catalysed by glyceraldehyde 3-phosphate dehydrogenase (phosphorylating): gap (OAU46_09000).
Step 7: 3-Phospho-D-glyceroyl phosphate <=> 3-Phospho-D-glycerate. ATP + 3-Phospho-D-glycerate <=> ADP + 3-Phospho-D-glyceroyl phosphate (R01512, EC 2.7.2.3). Catalysed by phosphoglycerate kinase: OAU46_08995.
Step 8: 3-Phospho-D-glycerate <=> 2-Phospho-D-glycerate. 2-Phospho-D-glycerate <=> 3-Phospho-D-glycerate (R01518, EC 5.4.2.11). Catalysed by 2,3-bisphosphoglycerate-dependent phosphoglycerate mutase: OAU46_04535; 2,3-bisphosphoglycerate-dependent phosphoglycerate mutase: OAU46_08750.
Step 9: 2-Phospho-D-glycerate <=> Phosphoenolpyruvate. 2-Phospho-D-glycerate <=> Phosphoenolpyruvate + H2O (R00658, EC 4.2.1.11). Catalysed by enolase 1/2/3: eno (OAU46_05750).
Step 10: Phosphoenolpyruvate => Pyruvate. ATP + Pyruvate <=> ADP + Phosphoenolpyruvate (R00200, EC 2.7.1.40). Catalysed by pyruvate kinase: pyk (OAU46_08530).

## Reaction sequence 3
Step 1: Acetyl-CoA + Oxaloacetate <=> Citrate. Citrate + CoA <=> Acetyl-CoA + H2O + Oxaloacetate (R00351, EC 2.3.3.1, 2.3.3.5). Catalysed by citrate synthase: OAU46_06130; 2-methylcitrate synthase: OAU46_00750.
Step 2: Citrate => Isocitrate. Citrate <=> cis-Aconitate + H2O (R01325, EC 4.2.1.3). Catalysed by aconitate hydratase: acnA (OAU46_08045). Then: Isocitrate <=> cis-Aconitate + H2O (R01900, EC 4.2.1.3). Catalysed by aconitate hydratase: acnA. Alternatively: Citrate <=> Isocitrate (R01324, EC 4.2.1.3). Catalysed by aconitate hydratase: acnA.
Step 3: Isocitrate => 2-Oxoglutarate. Isocitrate + NADP+ <=> Oxalosuccinate + NADPH + H+ (R01899, EC 1.1.1.42). Catalysed by isocitrate dehydrogenase: OAU46_11635. Then: Oxalosuccinate <=> 2-Oxoglutarate + CO2 (R00268, EC 1.1.1.42). Catalysed by isocitrate dehydrogenase: OAU46_11635. Alternatively: Isocitrate + NADP+ <=> 2-Oxoglutarate + CO2 + NADPH + H+ (R00267, EC 1.1.1.42). Catalysed by isocitrate dehydrogenase: OAU46_11635.
Step 4: 2-Oxoglutarate + Enzyme N6-(lipoyl)lysine => [Dihydrolipoyllysine-residue succinyltransferase] S-succinyldihydrolipoyllysine. 2-Oxoglutarate + Thiamin diphosphate <=> 3-Carboxy-1-hydroxypropyl-ThPP + CO2 (R00621, EC 1.2.4.2). Catalysed by multifunctional 2-oxoglutarate metabolism enzyme: OAU46_10815. Then: 3-Carboxy-1-hydroxypropyl-ThPP + Enzyme N6-(lipoyl)lysine <=> [Dihydrolipoyllysine-residue succinyltransferase] S-succinyldihydrolipoyllysine + Thiamin diphosphate (R03316, EC 1.2.4.2). Catalysed by multifunctional 2-oxoglutarate metabolism enzyme: OAU46_10815. Alternatively: 2-Oxoglutarate + Enzyme N6-(lipoyl)lysine <=> [Dihydrolipoyllysine-residue succinyltransferase] S-succinyldihydrolipoyllysine + CO2 (R01700, EC 1.2.4.2). Catalysed by multifunctional 2-oxoglutarate metabolism enzyme: OAU46_10815.
Step 5: [Dihydrolipoyllysine-residue succinyltransferase] S-succinyldihydrolipoyllysine => Succinyl-CoA + Enzyme N6-(dihydrolipoyl)lysine. Succinyl-CoA + Enzyme N6-(dihydrolipoyl)lysine <=> CoA + [Dihydrolipoyllysine-residue succinyltransferase] S-succinyldihydrolipoyllysine (R02570, EC 2.3.1.61). Catalysed by multifunctional 2-oxoglutarate metabolism enzyme: OAU46_10815.
Step 6: Enzyme N6-(dihydrolipoyl)lysine => Enzyme N6-(lipoyl)lysine. Enzyme N6-(dihydrolipoyl)lysine + NAD+ <=> Enzyme N6-(lipoyl)lysine + NADH + H+ (R07618, EC 1.8.1.4). Catalysed by dihydrolipoyl dehydrogenase: lpdA (OAU46_07950), lpdA (OAU46_09455).
Step 7: Succinyl-CoA <=> Succinate. ATP + Succinate + CoA <=> ADP + Orthophosphate + Succinyl-CoA (R00405, EC 6.2.1.5). Catalysed by succinyl-CoA synthetase alpha subunit: sucD (OAU46_11830); succinyl-CoA synthetase beta subunit: sucC (OAU46_11835).
Step 8: Succinate <=> Fumarate. Quinone + Succinate <=> Hydroquinone + Fumarate (R02164, EC 1.3.5.1). Catalysed by succinate dehydrogenase flavoprotein subunit: sdhA (OAU46_11390); succinate dehydrogenase iron-sulfur subunit: OAU46_11395; succinate dehydrogenase cytochrome b subunit: sdhC (OAU46_11380); succinate dehydrogenase membrane anchor subunit: OAU46_11385.
Step 9: Fumarate <=> (S)-Malate. (S)-Malate <=> Fumarate + H2O (R01082, EC 4.2.1.2). Catalysed by fumarate hydratase, class II: OAU46_05870.
Step 10: (S)-Malate => Oxaloacetate. (S)-Malate + NAD+ <=> Oxaloacetate + NADH + H+ (R00342, EC 1.1.1.37). Catalysed by malate dehydrogenase: OAU46_13785. Alternatively: (S)-Malate + Quinone <=> Oxaloacetate + Hydroquinone (R00361, EC 1.1.5.4). Catalysed by malate dehydrogenase (quinone): OAU46_04270.

## Reaction sequence 4 (genes listed for only part of it)
Step 1: Oxaloacetate + Propanoyl-CoA <=> 2-Methylcitrate. 2-Methylcitrate + CoA <=> Propanoyl-CoA + Oxaloacetate + H2O (R00931, EC 2.3.3.5). Catalysed by 2-methylcitrate synthase: OAU46_00750.
Step 2: 2-Methylcitrate => 2-Methyl-trans-aconitate. Reaction R11263.
Step 3: 2-Methyl-trans-aconitate => (Z)-But-2-ene-1,2,3-tricarboxylate. Reaction R11264.
* Alternative to steps 2-3: 2-Methylcitrate => (Z)-But-2-ene-1,2,3-tricarboxylate. 2-Methylcitrate <=> (Z)-But-2-ene-1,2,3-tricarboxylate + H2O (R04424, EC 4.2.1.79). Catalysed by 2-methylcitrate dehydratase: OAU46_00740.
Step 4: (Z)-But-2-ene-1,2,3-tricarboxylate <=> (2S,3R)-3-Hydroxybutane-1,2,3-tricarboxylate. (2S,3R)-3-Hydroxybutane-1,2,3-tricarboxylate <=> (Z)-But-2-ene-1,2,3-tricarboxylate + H2O (R04425, EC 4.2.1.99). Catalysed by aconitate hydratase A / 2-methylisocitrate dehydratase: acnA.
Step 5: (2S,3R)-3-Hydroxybutane-1,2,3-tricarboxylate <=> Succinate. (2S,3R)-3-Hydroxybutane-1,2,3-tricarboxylate <=> Pyruvate + Succinate (R00409, EC 4.1.3.30). Catalysed by isocitrate/methylisocitrate lyase: OAU46_03515; methylisocitrate lyase: prpB (OAU46_00745).
Step 6: Succinate <=> Fumarate. Reaction R02164 (sdhA, OAU46_11395, sdhC, OAU46_11385), as in step 8 of reaction sequence 3.
Step 7: Fumarate <=> (S)-Malate. Reaction R01082 (OAU46_05870), as in step 9 of reaction sequence 3.
Step 8: (S)-Malate => Oxaloacetate. Reaction R00342 (OAU46_13785), as in step 10 of reaction sequence 3. Alternatively: Reaction R00361 (OAU46_04270), as in step 10 of reaction sequence 3.

## Reaction sequence 5
Step 1: Acetyl-CoA + Oxaloacetate <=> Citrate. Reaction R00351 (OAU46_06130, OAU46_00750), as in step 1 of reaction sequence 3.
Step 2: Citrate => cis-Aconitate. Reaction R01325 (acnA), as in step 2 of reaction sequence 3.
Step 3: cis-Aconitate => Isocitrate. Reaction R01900 (acnA), as in step 2 of reaction sequence 3.
Step 4: Isocitrate => Glyoxylate. Isocitrate <=> Succinate + Glyoxylate (R00479, EC 4.1.3.1). Catalysed by isocitrate/methylisocitrate lyase: OAU46_03515.
Step 5: Acetyl-CoA + Glyoxylate <=> (S)-Malate. (S)-Malate + CoA <=> Acetyl-CoA + H2O + Glyoxylate (R00472, EC 2.3.3.9). Catalysed by malate synthase: aceB (OAU46_03520).
Step 6: (S)-Malate <=> Oxaloacetate. Reaction R00342 (OAU46_13785), as in step 10 of reaction sequence 3.

## Reaction sequence 6
Step 1: Glycine + Lipoylprotein <=> [Protein]-S8-aminomethyldihydrolipoyllysine + CO2 (R03425, EC 1.4.4.2). Catalysed by glycine cleavage system P protein (glycine dehydrogenase): gcvP (OAU46_06065).
Step 2: [Protein]-S8-aminomethyldihydrolipoyllysine + Tetrahydrofolate <=> Dihydrolipoylprotein + 5,10-Methylenetetrahydrofolate + Ammonia (R04125, EC 2.1.2.10). Catalysed by glycine cleavage system T protein (aminomethyltransferase): gcvT (OAU46_06055).
Step 3: Dihydrolipoylprotein => Lipoylprotein. Dihydrolipoylprotein + NAD+ <=> Lipoylprotein + NADH + H+ (R03815, EC 1.8.1.4). Catalysed by dihydrolipoyl dehydrogenase: lpdA.
Step 4: From the substrate of step 2: Glycine + Tetrahydrofolate => Ammonia + 5,10-Methylenetetrahydrofolate. Glycine + Tetrahydrofolate + NAD+ <=> 5,10-Methylenetetrahydrofolate + Ammonia + CO2 + NADH + H+ (R01221, EC 1.4.1.27). Catalysed by glycine cleavage system P protein (glycine dehydrogenase): gcvP; dihydrolipoyl dehydrogenase: lpdA; glycine cleavage system T protein (aminomethyltransferase): gcvT; glycine cleavage system H protein: gcvH (OAU46_06060).

## Reaction sequence 7
Step 1: 3-Phospho-D-glycerate => 3-Phosphonooxypyruvate. 3-Phospho-D-glycerate + NAD+ <=> 3-Phosphonooxypyruvate + NADH + H+ (R01513, EC 1.1.1.95). Catalysed by D-3-phosphoglycerate dehydrogenase / 2-oxoglutarate reductase: serA (OAU46_06675).
Step 2: 3-Phosphonooxypyruvate => O-Phospho-L-serine. O-Phospho-L-serine + 2-Oxoglutarate <=> 3-Phosphonooxypyruvate + L-Glutamate (R04173, EC 2.6.1.52). Catalysed by phosphoserine aminotransferase: serC (OAU46_04765).
Step 3: O-Phospho-L-serine => L-Serine. O-Phospho-L-serine + H2O <=> L-Serine + Orthophosphate (R00582, EC 3.1.3.3). Catalysed by phosphoserine phosphatase: serB (OAU46_08850).

## Reaction sequence 8
Step 1: L-Serine => O-Acetyl-L-serine. L-Serine + Acetyl-CoA <=> O-Acetyl-L-serine + CoA (R00586, EC 2.3.1.30). Catalysed by serine O-acetyltransferase: cysE (OAU46_10540).
Step 2: O-Acetyl-L-serine + Hydrogen sulfide => L-Cysteine. O-Acetyl-L-serine + Hydrogen sulfide <=> L-Cysteine + Acetate (R00897, EC 2.5.1.47). Catalysed by cysteine synthase: cysK (OAU46_10535).

## Reaction sequence 9
Step 1: Acetyl-CoA <=> Acetyl phosphate. Acetyl-CoA + Orthophosphate <=> CoA + Acetyl phosphate (R00230, EC 2.3.1.8). Catalysed by phosphate acetyltransferase: pta (OAU46_04225).
Step 2: Acetyl phosphate <=> Acetate. ATP + Acetate <=> ADP + Acetyl phosphate (R00315, EC 2.7.2.1). Catalysed by acetate kinase: OAU46_04230.

## Reaction sequence 10 (genes listed for only part of it)
Step 1: CO2 + D-Ribulose 1,5-bisphosphate => 3-Phospho-D-glycerate. Reaction R00024.
Step 2: 3-Phospho-D-glycerate <=> 3-Phospho-D-glyceroyl phosphate. Reaction R01512 (OAU46_08995), as in step 7 of reaction sequence 2.
Step 3: 3-Phospho-D-glyceroyl phosphate <=> D-Glyceraldehyde 3-phosphate. Reaction R01061 (gap), as in step 6 of reaction sequence 2.
Step 4: D-Glyceraldehyde 3-phosphate <=> Glycerone phosphate. Reaction R01015 (tpiA), as in step 5 of reaction sequence 2.
Step 5: D-Glyceraldehyde 3-phosphate + Glycerone phosphate <=> D-Fructose 1,6-bisphosphate. Reaction R01068 (fbaA), as in step 4 of reaction sequence 2.
Step 6: D-Fructose 1,6-bisphosphate => D-Fructose 6-phosphate. D-Fructose 1,6-bisphosphate + H2O <=> D-Fructose 6-phosphate + Orthophosphate (R00762, EC 3.1.3.11). Catalysed by fructose-1,6-bisphosphatase II: glpX (OAU46_05915).
Step 7: D-Fructose 6-phosphate + D-Glyceraldehyde 3-phosphate <=> D-Erythrose 4-phosphate + D-Xylulose 5-phosphate. Reaction R01067 (tkt), as in step 8 of reaction sequence 1.
Step 8: D-Erythrose 4-phosphate + Glycerone phosphate => Sedoheptulose 1,7-bisphosphate. Sedoheptulose 1,7-bisphosphate <=> Glycerone phosphate + D-Erythrose 4-phosphate (R01829, EC 4.1.2.13). Catalysed by fructose-bisphosphate aldolase, class II: fbaA.
Step 9: From the product of step 7: D-Erythrose 4-phosphate + D-Fructose 6-phosphate <=> Sedoheptulose 7-phosphate + D-Glyceraldehyde 3-phosphate. Reaction R08575 (tal), as in step 7 of reaction sequence 1.
Step 10: From the product of step 8: Sedoheptulose 1,7-bisphosphate => Sedoheptulose 7-phosphate. Reaction R01845.
Step 11: Sedoheptulose 7-phosphate + D-Glyceraldehyde 3-phosphate <=> D-Ribose 5-phosphate + D-Xylulose 5-phosphate. Reaction R01641 (tkt), as in step 6 of reaction sequence 1.
Step 12: D-Ribose 5-phosphate <=> D-Ribulose 5-phosphate. Reaction R01056 (OAU46_07350), as in step 5 of reaction sequence 1.
Step 13: From the product of step 11: D-Xylulose 5-phosphate <=> D-Ribulose 5-phosphate. Reaction R01529 (rpe), as in step 4 of reaction sequence 1.
Step 14: D-Ribulose 5-phosphate => D-Ribulose 1,5-bisphosphate. Reaction R01523.

## Reaction sequence 11 (genes listed for only part of it)
Step 1: D-Gluconic acid => 2-Dehydro-3-deoxy-D-gluconate. Reaction R01538.
Step 2: 2-Dehydro-3-deoxy-D-gluconate => 2-Dehydro-3-deoxy-6-phospho-D-gluconate. ATP + 2-Dehydro-3-deoxy-D-gluconate <=> ADP + 2-Dehydro-3-deoxy-6-phospho-D-gluconate (R01541, EC 2.7.1.45). Catalysed by 2-dehydro-3-deoxygluconokinase: OAU46_11815.
Step 3: 2-Dehydro-3-deoxy-6-phospho-D-gluconate <=> D-Glyceraldehyde 3-phosphate + Pyruvate (R05605, EC 4.1.2.14). Catalysed by 2-dehydro-3-deoxyphosphogluconate aldolase / (4S)-4-hydroxy-2-oxoglutarate aldolase: OAU46_11810.
Step 4: D-Glyceraldehyde 3-phosphate <=> 3-Phospho-D-glyceroyl phosphate. Reaction R01061 (gap), as in step 6 of reaction sequence 2.
Step 5: 3-Phospho-D-glyceroyl phosphate <=> 3-Phospho-D-glycerate. Reaction R01512 (OAU46_08995), as in step 7 of reaction sequence 2.

## Further reactions
* Acetyl-CoA => Malonyl-CoA. ATP + Acetyl-CoA + HCO3- <=> ADP + Orthophosphate + Malonyl-CoA (R00742, EC 6.4.1.2). Catalysed by acetyl-CoA/propionyl-CoA/long-chain acyl-CoA carboxylase, biotin carboxylase, biotin carboxyl carrier protein: OAU46_11230.
* Propanoyl-CoA => (S)-Methylmalonyl-CoA. ATP + Propanoyl-CoA + HCO3- <=> ADP + Orthophosphate + (S)-Methylmalonyl-CoA (R01859, EC 6.4.1.3). Catalysed by acetyl-CoA/propionyl-CoA/long-chain acyl-CoA carboxylase, biotin carboxylase, biotin carboxyl carrier protein: OAU46_11230; propionyl-CoA/long-chain acyl-CoA carboxylase carboxyl transferase subunit: OAU46_11195.
* Acetoacetyl-CoA <=> Acetyl-CoA. 2 Acetyl-CoA <=> CoA + Acetoacetyl-CoA (R00238, EC 2.3.1.9). Catalysed by acetyl-CoA C-acetyltransferase: OAU46_06605, OAU46_11865.
* Phosphoenolpyruvate => Oxaloacetate. Orthophosphate + Oxaloacetate <=> H2O + Phosphoenolpyruvate + CO2 (R00345, EC 4.1.1.31). Catalysed by phosphoenolpyruvate carboxylase: OAU46_05720.
* Pyruvate => Oxaloacetate. ATP + Pyruvate + HCO3- <=> ADP + Orthophosphate + Oxaloacetate (R00344, EC 6.4.1.1). Catalysed by pyruvate carboxylase: OAU46_09415.
* Glycine => L-Serine. 5,10-Methylenetetrahydrofolate + Glycine + H2O <=> Tetrahydrofolate + L-Serine (R00945, EC 2.1.2.1). Catalysed by glycine hydroxymethyltransferase: OAU46_11565.
* Acetate => Acetyl-CoA. ATP + Acetate + CoA <=> AMP + Diphosphate + Acetyl-CoA (R00235, EC 6.2.1.1). Catalysed by acetyl-CoA synthetase: acs (OAU46_04340).
* 10-Formyltetrahydrofolate => 5,10-Methenyltetrahydrofolate. 5,10-Methenyltetrahydrofolate + H2O <=> 10-Formyltetrahydrofolate + H+ (R01655, EC 3.5.4.9). Catalysed by methylenetetrahydrofolate dehydrogenase (NADP+) / methenyltetrahydrofolate cyclohydrolase: OAU46_11560.
* 5,10-Methenyltetrahydrofolate => 5,10-Methylenetetrahydrofolate. 5,10-Methylenetetrahydrofolate + NADP+ <=> 5,10-Methenyltetrahydrofolate + NADPH (R01220, EC 1.5.1.5). Catalysed by methylenetetrahydrofolate dehydrogenase (NADP+) / methenyltetrahydrofolate cyclohydrolase: OAU46_11560.
* Propanoyl-CoA => Propenoyl-CoA. Propanoyl-CoA + Oxygen <=> Propenoyl-CoA + Hydrogen peroxide (R12356, EC 1.3.3.6). Catalysed by acyl-CoA oxidase: OAU46_13810.
* 3-Oxopropanoate => Acetyl-CoA. 3-Oxopropanoate + CoA + NAD+ <=> Acetyl-CoA + CO2 + NADH + H+ (R00705, EC 1.2.1.18, 1.2.1.27). Catalysed by malonate-semialdehyde dehydrogenase (acetylating) / methylmalonate-semialdehyde dehydrogenase: OAU46_01930, OAU46_12960.
* 3-Oxopropanoate => Acetyl-CoA. 3-Oxopropanoate + CoA + NADP+ <=> Acetyl-CoA + CO2 + NADPH + H+ (R00706, EC 1.2.1.18). Catalysed by malonate-semialdehyde dehydrogenase (acetylating) / methylmalonate-semialdehyde dehydrogenase: OAU46_01930, OAU46_12960.
* D-Ribose 5-phosphate <=> 5-Phospho-alpha-D-ribose 1-diphosphate. ATP + D-Ribose 5-phosphate <=> AMP + 5-Phospho-alpha-D-ribose 1-diphosphate (R01049, EC 2.7.6.1). Catalysed by ribose-phosphate pyrophosphokinase: OAU46_05615.
* Pyruvate => Acetyl-CoA. Pyruvate + CoA + NAD+ <=> Acetyl-CoA + CO2 + NADH + H+ (R00209, EC 1.2.1.104). Catalysed by pyruvate dehydrogenase E1 component: aceE (OAU46_07860); dihydrolipoyl dehydrogenase: lpdA; pyruvate dehydrogenase E2 component (dihydrolipoyllysine-residue acetyltransferase): sucB (OAU46_07945).
* Butanoyl-CoA => Crotonoyl-CoA. Butanoyl-CoA + FAD <=> FADH2 + Crotonoyl-CoA (R01175, EC 1.3.3.6). Catalysed by acyl-CoA oxidase: OAU46_13810.
* 2-Oxoglutarate => Succinyl-CoA. 2-Oxoglutarate + CoA + NAD+ <=> Succinyl-CoA + CO2 + NADH + H+ (R08549, EC 1.2.1.105). Catalysed by dihydrolipoyl dehydrogenase: lpdA; multifunctional 2-oxoglutarate metabolism enzyme: OAU46_10815.
* alpha-D-Glucose 6-phosphate <=> beta-D-Fructose 6-phosphate (R02740, EC 5.3.1.9). Catalysed by glucose-6-phosphate isomerase: pgi, OAU46_08960.
* L-Serine => Ammonia + Pyruvate. L-Serine <=> Pyruvate + Ammonia (R00220, EC 4.3.1.17, 4.3.1.19). Catalysed by L-serine dehydratase: OAU46_02435; threonine dehydratase: ilvA (OAU46_05815).
* D-Gluconic acid => 6-Phospho-D-gluconate. ATP + D-Gluconic acid <=> ADP + 6-Phospho-D-gluconate (R01737, EC 2.7.1.12). Catalysed by gluconokinase: OAU46_05675.

Name of this pathway: Carbon metabolism - Microbacterium terricola
KEGG pathway mtec01200
Class: Pathway map

## Modules complete in this genome
* Serine biosynthesis, glycerate-3P => serine (M00020)
* Cysteine biosynthesis, serine => cysteine (M00021)
* Citrate cycle, first carbon oxidation, oxaloacetate => 2-oxoglutarate (M00010)
* Citrate cycle, second carbon oxidation, 2-oxoglutarate => oxaloacetate (M00011)
* Glyoxylate cycle (M00012)
* Glycolysis, core module involving three-carbon compounds (M00002)
* Pentose phosphate pathway (Pentose phosphate cycle) (M00004)
* PRPP biosynthesis, ribose-5P => PRPP (M00005)
* Pentose phosphate pathway, oxidative phase, glucose-6P => ribulose-5P (M00006)
* Glycolysis (Embden-Meyerhof pathway), glucose => pyruvate (M00001)
* Pentose phosphate pathway, non-oxidative phase, fructose-6P => ribose-5P (M00007)
* Citrate cycle (TCA cycle, Krebs cycle) (M00009)
* Glycine cleavage system (M00621)
* Phosphate acetyltransferase-acetate kinase pathway, acetyl-CoA => acetate (M00579)
* CAM (Crassulacean acid metabolism), dark (M00168)
* Pyruvate oxidation, pyruvate => acetyl-CoA (M00307)
* Methylcitrate cycle (M00982)
